One subsystem of EMBL GEMs Lactobacillus paracasei subsp paracasei JCM 8130, a genome-scale metabolic model of Lactobacillus paracasei subsp paracasei JCM 8130: 40 reactions and 1 gene.
The model file names no subsystems; reactions are grouped by the subsystem or pathway that their identifiers have in BiGG, VMH, KEGG or MetaCyc, so a group may be only a fragment of its pathway.

reaction | equation | compartment | EC | gene rule | PMID
23cAMP transport via diffusion (extracellular to periplasm) | 2',3'-Cyclic AMP [extracellular space] ⇌ 2',3'-Cyclic AMP [periplasm] | several | - | - | -
23cCMP transport via diffusion (extracellular to periplasm) | 2',3'-Cyclic CMP [extracellular space] ⇌ 2',3'-Cyclic CMP [periplasm] | several | - | - | -
23cGMP transport via diffusion (extracellular to periplasm) | 2',3'-Cyclic GMP [extracellular space] ⇌ 2',3'-Cyclic GMP [periplasm] | several | - | - | -
23cUMP transport via diffusion (extracellular to periplasm) | 2',3'-Cyclic UMP [extracellular space] ⇌ 2',3'-Cyclic UMP [periplasm] | several | - | - | -
LalaDgluMdap (tripeptide) transport via diffusion (extracellular to periplasm) | L-alanine-D-glutamate-meso-2,6-diaminoheptanedioate [extracellular space] ⇌ L-alanine-D-glutamate-meso-2,6-diaminoheptanedioate [periplasm] | several | - | - | -
LalaDgluMdapDala (pentapeptide) transport via diffusion (extracellular to periplasm) | L-alanine-D-glutamate-meso-2,6-diaminoheptanedioate-D-alanine [extracellular space] ⇌ L-alanine-D-glutamate-meso-2,6-diaminoheptanedioate-D-alanine [periplasm] | several | - | - | -
N-acetylmuramate transport via diffusion (extracellular to periplasm) | N-Acetylmuramate [extracellular space] → N-Acetylmuramate [periplasm] | several | - | - | -
Adenine transport via diffusion (extracellular to periplasm) | Adenine [extracellular space] ⇌ Adenine [periplasm] | several | - | - | -
Alpha-ketoglutarate transport via diffusion (extracellular to periplasm) | 2-Oxoglutarate [extracellular space] ⇌ 2-Oxoglutarate [periplasm] | several | - | - | -
L-alanine transport via diffusion (extracellular to periplasm) | L-Alanine [extracellular space] ⇌ L-Alanine [periplasm] | several | - | - | -
GlcNAc-anhMurNAc transport via diffusion (extracellular to periplasm) | N-Acetyl-D-glucosamine(anhydrous)N-Acetylmuramic acid [extracellular space] ⇌ N-Acetyl-D-glucosamine(anhydrous)N-Acetylmuramic acid [periplasm] | several | - | - | -
L-ascorbate transport via diffusion (extracellular to periplasm) | L-Ascorbate [extracellular space] ⇌ L-Ascorbate [periplasm] | several | - | - | -
Beta-alanine transport via diffusion (extracellular to periplasm) | Beta-Alanine [extracellular space] ⇌ Beta-Alanine [periplasm] | several | - | - | -
Calcium (Ca+2) transport via diffusion (extracellular to periplasm) | Calcium [extracellular space] ⇌ Calcium [periplasm] | several | 3.6.3.8 | - | -
Cadmium (Cd+2) transport via diffusion (extracellular to periplasm) | Cadmium [extracellular space] ⇌ Cadmium [periplasm] | several | - | - | -
Chloride (Cl-1) transport via diffusion (extracellular to periplasm) | Chloride [extracellular space] ⇌ Chloride [periplasm] | several | - | - | -
Cobalt (Co+2) transport via diffusion (extracellular to periplasm) | Co2+ [extracellular space] ⇌ Co2+ [periplasm] | several | - | - | -
L-carnitine transport via diffusion (extracellular to periplasm) | L-Carnitine [extracellular space] ⇌ L-Carnitine [periplasm] | several | - | - | -
Copper (Cu+1) transport via diffusion (extracellular to periplasm) | Cu+ [extracellular space] ⇌ Cu+ [periplasm] | several | - | - | -
Cytidine transport via diffusion (extracellular to periplasm) | Cytidine [extracellular space] ⇌ Cytidine [periplasm] | several | - | - | -
D-arabinose transport via diffusion (extracellular to periplasm) | D Arabinose [extracellular space] ⇌ D Arabinose [periplasm] | several | - | WP_003588680.1 | -
D-serine transport via diffusion (extracellular to periplasm) | D-Serine [extracellular space] ⇌ D-Serine [periplasm] | several | - | - | -
Iron (II) transport via diffusion (extracellular to periplasm) | Fe2+ [extracellular space] ⇌ Fe2+ [periplasm] | several | - | - | -
Gamma-butyrobetaine transport via diffusion (extracellular to periplasm) | Gamma-butyrobetaine [extracellular space] ⇌ Gamma-butyrobetaine [periplasm] | several | - | - | -
D-glucuronat transport via diffusion (extracellular to periplasm) | D-Glucuronate [extracellular space] ⇌ D-Glucuronate [periplasm] | several | - | - | -
Glycine transport via diffusion (extracellular to periplasm) | Glycine [extracellular space] ⇌ Glycine [periplasm] | several | - | - | -
Guanosine transport via diffusion (extracellular to periplasm) | Guanosine [extracellular space] ⇌ Guanosine [periplasm] | several | - | - | -
H2O transport via diffusion (extracellular to periplasm) | H2O [extracellular space] ⇌ H2O [periplasm] | several | - | none (spontaneous) | -
3-hydroxycinnamic acid transport via diffusion (extracellular to periplasm) | 3-hydroxycinnamic acid [extracellular space] ⇌ 3-hydroxycinnamic acid [periplasm] | several | - | - | -
3-(3-hydroxyphenyl)propionate transport via diffusion (extracellular to periplasm) | 3-(3-hydroxy-phenyl)propionate [extracellular space] ⇌ 3-(3-hydroxy-phenyl)propionate [periplasm] | several | - | - | -
Citrate transport via diffusion extracellular to periplasm | Isocitrate [extracellular space] ⇌ Isocitrate [periplasm] | several | - | - | -
Isethionate transport via diffusion (extracellular to periplasm) | Isethionic acid [extracellular space] ⇌ Isethionic acid [periplasm] | several | - | - | -
L-lysine transport via diffusion (extracellular to periplasm) | L-Lysine [extracellular space] ⇌ L-Lysine [periplasm] | several | - | - | -
Melibiose transport via diffusion (extracellular to periplasm) | Melibiose [extracellular space] ⇌ Melibiose [periplasm] | several | - | - | -
Magnesium (Mg+2) transport via diffusion (extracellular to periplasm) | Magnesium [extracellular space] ⇌ Magnesium [periplasm] | several | - | - | -
Ammonia transport via diffusion (extracellular to periplasm) | Ammonium [extracellular space] ⇌ Ammonium [periplasm] | several | - | none (spontaneous) | -
Nitrite transport via diffusion (extracellular to periplasm) | Nitrite [extracellular space] ⇌ Nitrite [periplasm] | several | - | - | -
Putrescine transport via diffusion (extracellular to periplasm) | Putrescine [extracellular space] ⇌ Putrescine [periplasm] | several | - | - | -
Pyruvate transport via diffusion (extracellular to periplasm) | Pyruvate [extracellular space] ⇌ Pyruvate [periplasm] | several | - | - | -
L-threonine transport via diffusion (extracellular to periplasm) | L-Threonine [extracellular space] ⇌ L-Threonine [periplasm] | several | - | - | -

Subsystem: Transport, Outer Membrane Porin